2-methyladeninyl adenosylcobamide biosynthesis from adenosylcobinamide-GDP in an organism or community that the file does not name
Subsystem of bin_148 (David-Lee86/min-com-choc), a genome-scale metabolic model of an organism or community that the file does not name. It holds 3 reactions and 6 genes.

- β-nicotinate D-ribonucleotide + 2-methyladenine -> nicotinate + 2-methyladenine ribotide phosphate + H+ in the cytosol. RXN-19316, encoded by bin_148_contig14_124971_125969_-.
- adenosylcobinamide-GDP + 2-methyladenine ribotide phosphate -> Coα-[α-(2-methyladenin-9-yl)]-Coβ-adenosylcobamide 5'-phosphate + GMP + H+ in the cytosol. RXN-19318, encoded by (bin_148_contig14_124106_124384_-) or (bin_148_contig14_124345_124974_-).
- Coα-[α-(2-methyladenin-9-yl)]-Coβ-adenosylcobamide 5'-phosphate + H2O -> Coα-[α-(2-methyladenin-7-yl)]-Coβ-adenosylcobamide + phosphate in the cytosol. RXN-19319, encoded by (bin_148_contig17_32508_32747_-) or (bin_148_contig17_32887_33327_-) or (bin_148_contig8_131233_131970_-).